Lactobacillus plantarum strain Nizo2891 (Tjmoutinho/Lactobacillus): Naphthalene degradation
Organism: Lactiplantibacillus plantarum
7 reactions and 7 genes.
The model file names no subsystems; reactions are grouped by the subsystem or pathway that their identifiers have in BiGG, VMH, KEGG or MetaCyc, so a group may be only a fragment of its pathway.

- H2O + NAD + 3-Methylsalicylaldehyde <-> NADH + 2 H+ + 3-Methylsalicylate in the cytosol. rxn04723 (EC 1.2.1.-), encoded by 1590_._220_._peg_._1481.
- NAD + (2-Naphthyl)methanol <-> NADH + H+ + 2-Naphthaldehyde in the cytosol. (2-naphthyl)methanol:NAD+ oxidoreductase (EC 1.1.1.1), encoded by 1590_._220_._peg_._1219 or 1590_._220_._peg_._2148 or 1590_._220_._peg_._280 or 1590_._220_._peg_._3104 or 1590_._220_._peg_._3490 or 1590_._220_._peg_._888.
- H2O + NAD + 2-Naphthaldehyde <-> NADH + 2 H+ + 2-Naphthoic acid in the cytosol. rxn04737 (EC 1.2.1.-), encoded by 1590_._220_._peg_._1481.
- H2O + NAD + Salicylaldehyde <-> NADH + 2 H+ + SALC in the cytosol. salicylaldehyde:NAD+ oxidoreductase (EC 1.2.1.-, 1.2.1.65), encoded by 1590_._220_._peg_._1481.
- NAD + 1-Naphthalenemethanol <-> NADH + H+ + 1-Naphthaldehyde in the cytosol. 1-hydroxymethylnaphthalene:NAD+ oxidoreductase (EC 1.1.1.1), encoded by 1590_._220_._peg_._1219 or 1590_._220_._peg_._2148 or 1590_._220_._peg_._280 or 1590_._220_._peg_._3104 or 1590_._220_._peg_._3490 or 1590_._220_._peg_._888.
- H2O + NAD + 1-Naphthaldehyde <-> NADH + 2 H+ + 1-Naphthoic acid in the cytosol. rxn04727 (EC 1.2.1.-), encoded by 1590_._220_._peg_._1481.
- H2O + NAD + 4-Hydroxymethylsalicylaldehyde <-> NADH + 2 H+ + 4-Hydroxymethylsalicylate in the cytosol. rxn04744 (EC 1.2.1.-), encoded by 1590_._220_._peg_._1481.

Genes: 1590_._220_._peg_._1481, 1590_._220_._peg_._1219, 1590_._220_._peg_._2148, 1590_._220_._peg_._280, 1590_._220_._peg_._3104, 1590_._220_._peg_._3490, 1590_._220_._peg_._888